EMBL GEMs Culturomica massiliensis Marseille P2698: Valine, leucine, and isoleucine metabolism
Organism: Culturomica massiliensis Marseille P2698
15 reactions and 11 genes.
The model file names no subsystems; reactions are grouped by the subsystem or pathway that their identifiers have in BiGG, VMH, KEGG or MetaCyc, so a group may be only a fragment of its pathway.

- H+ + 2 Pyruvate → (S)-2-Acetolactate + CO2 in the cytosol. Acetolactate synthase (EC 2.2.1.6), encoded by WP_082989267.1 or (WP_021989355.1 and WP_082989267.1).
- (R)-2,3-Dihydroxy-3-methylbutanoate + NADP+ ⇌ (S)-2-Acetolactate + H+ + NADPH in the cytosol. Ketol-acid reductoisomerase (2,3-dihydroxy-3-methylbutanoate) (EC 1.1.1.86), no gene assigned.
- (R)-2,3-Dihydroxy-3-methylbutanoate → 3-Methyl-2-oxobutanoate + H2O in the cytosol. Dihydroxy-acid dehydratase (2,3-dihydroxy-3-methylbutanoate) (EC 4.2.1.9), encoded by WP_068691134.1.
- 3-Methyl-2-oxobutanoate + Acetyl-CoA + H2O → 3-Carboxy-3-hydroxy-4-methylpentanoate + CoA + H+ in the cytosol. 2-isopropylmalate synthase (EC 2.3.3.13), encoded by WP_068691141.1.
- 2-Isopropylmaleate + H2O ⇌ 3-Carboxy-3-hydroxy-4-methylpentanoate in the cytosol. 2-isopropylmalate hydratase (EC 4.2.1.33), encoded by WP_021989357.1 or (WP_021989357.1 and WP_021989358.1).
- 2-Oxoglutarate + L-Valine ⇌ 3-Methyl-2-oxobutanoate + L-Glutamate in the cytosol. Valine transaminase (EC 2.6.1.6), encoded by WP_021989273.1 or WP_068689505.1.
- 2-Oxoglutarate + L-Isoleucine ⇌ (S)-3-Methyl-2-oxopentanoate + L-Glutamate in the cytosol. Isoleucine transaminase (EC 2.6.1.42), encoded by WP_021989273.1 or WP_068689505.1.
- 2-Oxoglutarate + L-Leucine ⇌ 4-Methyl-2-oxopentanoate + L-Glutamate in the cytosol. Leucine transaminase (EC 2.6.1.67), encoded by WP_021989273.1 or WP_068689505.1.
- 3-Carboxy-2-hydroxy-4-methylpentanoate + NAD+ → 3-Carboxy-4-methyl-2-oxopentanoate + H+ + NADH in the cytosol. 3-isopropylmalate dehydrogenase (EC 1.1.1.85), encoded by WP_021989359.1.
- 3-Carboxy-4-methyl-2-oxopentanoate + H+ → 4-Methyl-2-oxopentanoate + CO2 in the cytosol. 2-Oxo-4-methyl-3-carboxypentanoate decarboxylation (EC 1.1.1.85), encoded by WP_021989359.1 (can also be spontaneous).
- 3-Carboxy-2-hydroxy-4-methylpentanoate ⇌ 2-Isopropylmaleate + H2O in the cytosol. 3-isopropylmalate dehydratase (EC 4.2.1.33), encoded by WP_021989357.1 or (WP_021989357.1 and WP_021989358.1).
- L-Threonine → 2-Oxobutanoate + Ammonium in the cytosol. L-threonine deaminase (EC 4.3.1.19), encoded by WP_021988757.1 or WP_021989360.1.
- 2-Oxobutanoate + H+ + Pyruvate → (S)-2-Aceto-2-hydroxybutanoate + CO2 in the cytosol. 2-aceto-2-hydroxybutanoate synthase (EC 2.2.1.6), encoded by WP_021989355.1 and WP_082989267.1.
- (S)-2-Aceto-2-hydroxybutanoate + H+ + NADPH ⇌ (R)-2,3-Dihydroxy-3-methylpentanoate + NADP+ in the cytosol. Ketol-acid reductoisomerase (2-Acetolactate) (EC 1.1.1.86), no gene assigned.
- (R)-2,3-Dihydroxy-3-methylpentanoate → (S)-3-Methyl-2-oxopentanoate + H2O in the cytosol. Dihydroxy-acid dehydratase (2,3-dihydroxy-3-methylpentanoate) (EC 4.2.1.9), encoded by WP_068691134.1.

Genes: WP_021989355.1, WP_082989267.1, WP_068691134.1, WP_021989273.1, WP_068689505.1, WP_021989359.1, WP_021989357.1, WP_021989358.1, WP_068691141.1, WP_021988757.1, WP_021989360.1